# Secondary bile acid biosynthesis - Sphingorhabdus sp. SMR4y
KEGG pathway sfla00121
Organism: Sphingorhabdus sp. SMR4y (Prokaryotes > Bacteria > Alphaproteobacteria > Sphingorhabdus)
The steps and any description are KEGG's general ones. This genome's genes are matched to them by orthology.
Class: Metabolism > Lipid metabolism

The secondary bile acids are derived from the primary bile acids by the enzymatic action of intestinal bacteria through the process of deconjugation and dehydroxylation. The secondary bile acids in humans include deoxycholic acid and lithocholic acid, formed from the 7alpha-dehydroxylation of cholic acid and chenodeoxycholic acid, respectively.

## Genes
* benD (SPHFLASMR4Y_02341): 1,6-dihydroxycyclohexa-2,4-diene-1-carboxylate dehydrogenase [K00076; EC 1.1.1.159]
